Cardiolipin Biosynthesis CL(12:0/a-13:0/15:0/18:0) (SMP0618503)

Organism: Rattus norvegicus
Category: Metabolite Pathway / Metabolic
Propagated by homology from SMP0191684

Summary:
Cardiolipin (CL) is an important component of the inner mitochondrial membrane where it constitutes about 20% of the total lipid composition. It is essential for the optimal function of numerous enzymes that are involved in mitochondrial energy metabolism (Wikipedia). Cardiolipin biosynthesis occurs mainly in the mitochondria, but there also exists an alternative synthesis route for CDP-diacylglycerol that takes place in the endoplasmic reticulum. This second route may supplement this pathway. All membrane-localized enzymes are coloured dark green in the image. First, dihydroxyacetone phosphate (or glycerone phosphate) from glycolysis is used by the cytosolic enzyme glycerol-3-phosphate dehydrogenase [NAD(+)] to synthesize sn-glycerol 3-phosphate. Second, the mitochondrial outer membrane enzyme glycerol-3-phosphate acyltransferase esterifies an acyl-group to the sn-1 position of sn-glycerol 3-phosphate to form 1-acyl-sn-glycerol 3-phosphate (lysophosphatidic acid or LPA). Third, the enzyme 1-acyl-sn-glycerol-3-phosphate acyltransferase converts LPA into phosphatidic acid (PA or 1,2-diacyl-sn-glycerol 3-phosphate) by esterifying an acyl-group to the sn-2 position of the glycerol backbone. PA is then transferred to the inner mitochondrial membrane to continue cardiolipin synthesis. Fourth, magnesium-dependent phosphatidate cytidylyltransferase catalyzes the conversion of PA into CDP-diacylglycerol. Fifth, CDP-diacylglycerol--glycerol-3-phosphate 3-phosphatidyltransferase synthesizes phosphatidylglycerophosphate (PGP). Sixth, phosphatidylglycerophosphatase and protein-tyrosine phosphatase dephosphorylates PGP to form phosphatidylglycerol (PG). Last, cardiolipin synthase catalyzes the synthesis of cardiolipin by transferring a phosphatidyl group from a second CDP-diacylglycerol to PG. It requires a divalent metal cation cofactor.

References:
PMID 15057822, PMID 22673903, PMID 15489334, PMID 15632090